One subsystem of azospira_genomic (mishakula-group/community_sampling), a genome-scale metabolic model of an organism or community that the file does not name: 9 reactions and 6 genes.
The model file names no subsystems; reactions are grouped by the subsystem or pathway that their identifiers have in BiGG, VMH, KEGG or MetaCyc, so a group may be only a fragment of its pathway.

1. chitobiose N-acetylglucosaminohydrolase, EC 3.2.1.52, 3.2.1.29, 3.2.1.30
   H2O0 [oryzae_c] + Chitobiose0 [oryzae_c] + 0.01 oryzae_HXAD_oryzae_c upper bound [fraction_reaction] -> 2 N-Acetyl-D-glucosamine0 [oryzae_c]
   Genes: oryzae_NC_016616_1_2621749_2622723
   KEGG R00022, R06141; MetaNetX MNXR95628

2. D-Glucosamine 1-phosphate 1,6-phosphomutase, EC 5.4.2.10
   D-Glucosamine1-phosphate0 [oryzae_c] + 0.01 oryzae_PGAMT_oryzae_c upper bound [fraction_reaction] <-> D-Glucosamine phosphate0 [oryzae_c] + 0.01 oryzae_PGAMT_oryzae_c lower bound [fraction_reaction]
   Genes: oryzae_NC_016616_1_3273134_3271800
   KEGG R02060; MetaNetX MNXR102526

3. N-Acetylmuramoyl-Ala amidohydrolase, EC 3.5.1.28, 3.4.19.10
   H2O0 [oryzae_c] + N-Acetylmuramoyl-Ala0 [oryzae_c] + 0.01 oryzae_rxn02875_oryzae_c0_oryzae_c upper bound [fraction_reaction] <-> L-Alanine0 [oryzae_c] + N-Acetyl-D-muramoate0 [oryzae_c] + 0.01 oryzae_rxn02875_oryzae_c0_oryzae_c lower bound [fraction_reaction]
   Genes: oryzae_NC_016616_1_136542_136036

4. Acetyl-CoA:D-glucosamine-1-phosphate N-acetyltransferase, EC 2.3.1.157
   Acetyl-CoA0 [oryzae_c] + D-Glucosamine1-phosphate0 [oryzae_c] + 0.01 oryzae_rxn03638_oryzae_c0_oryzae_c upper bound [fraction_reaction] -> H+0 [oryzae_c] + CoA0 [oryzae_c] + N-Acetyl-D-glucosamine1-phosphate0 [oryzae_c]
   Genes: oryzae_NC_016616_1_1142307_1143659

5. UTP:N-acetyl-alpha-D-glucosamine-1-phosphate uridylyltransferase, EC 2.7.7.23
   UTP0 [oryzae_c] + N-Acetyl-D-glucosamine1-phosphate0 [oryzae_c] + 0.01 oryzae_rxn00293_oryzae_c0_oryzae_c upper bound [fraction_reaction] <-> PPi0 [oryzae_c] + UDP-N-acetylglucosamine0 [oryzae_c] + 0.01 oryzae_rxn00293_oryzae_c0_oryzae_c lower bound [fraction_reaction]
   Genes: oryzae_NC_016616_1_1142307_1143659

6. Phosphoenolpyruvate:UDP-N-acetyl-D-glucosamine 1-carboxyvinyl-transferase, EC 2.5.1.7
   Phosphoenolpyruvate0 [oryzae_c] + UDP-N-acetylglucosamine0 [oryzae_c] + 0.01 oryzae_UAGCVT_oryzae_c upper bound [fraction_reaction] -> Phosphate0 [oryzae_c] + UDP-N-acetylglucosamine enolpyruvate0 [oryzae_c]
   Genes: oryzae_NC_016616_1_1464752_1465996
   KEGG R00660; MetaNetX MNXR105032

7. UDP-N-acetylmuramate:NADP+ oxidoreductase, EC 1.3.1.98, 1.1.1.158
   H+0 [oryzae_c] + NADH0 [oryzae_c] + UDP-N-acetylglucosamine enolpyruvate0 [oryzae_c] + 0.01 oryzae_rxn02284_oryzae_c0_oryzae_c lower bound [fraction_reaction] -> NAD0 [oryzae_c] + UDP-MurNAc0 [oryzae_c]
   Genes: oryzae_NC_016616_1_796686_797702
   MetaNetX MNXR108012

8. UDP-N-acetylmuramate:NADP+ oxidoreductase, EC 1.3.1.98, 1.1.1.158
   H+0 [oryzae_c] + NADPH0 [oryzae_c] + UDP-N-acetylglucosamine enolpyruvate0 [oryzae_c] + 0.01 oryzae_rxn02285_oryzae_c0_oryzae_c lower bound [fraction_reaction] -> NADP0 [oryzae_c] + UDP-MurNAc0 [oryzae_c]
   Genes: oryzae_NC_016616_1_796686_797702
   MetaNetX MNXR105041

9. chitobiose N-acetylglucosaminohydrolase, EC 3.2.1.52, 3.2.1.29, 3.2.1.30
   H2O0 [oryzae_c] + Chitobiose0 [oryzae_c] + 0.01 oryzae_rxn15005_oryzae_c0_oryzae_c upper bound [fraction_reaction] -> 2 N-Acetyl-beta-D-glucosamine0 [oryzae_c]
   Genes: oryzae_NC_016616_1_2621749_2622723

Subsystem: peptidoglycan recycling I